One subsystem of Path2Models BMID000000140568, a genome-scale metabolic model of Synechococcus sp. (strain RCC307): 10 reactions and 8 genes.
The model assigns no subsystems; reactions are grouped by the KEGG pathway of their KEGG reaction, so a group may be only a fragment of its pathway. Arrows are two-way because the pipeline did not curate directions.

1. CDP-diacylglycerol:sn-glycerol-3-phosphate 3-phosphatidyltransferase, EC 2.7.8.5
   H(+) + CMP + 3-(3-sn-phosphatidyl)-sn-glycerol 1-phosphate ⇌ a CDP-diacylglycerol + sn-glycerol 3-phosphate(2-)  (intracellular)
   Genes: SynRCC307_1012

2. CTP:phosphatidate cytidyltransferase, EC 2.7.7.41
   H(+) + diphosphate(3-) + a CDP-diacylglycerol ⇌ H(+) + a 1,2-diacylglycerol-3-phosphate + CTP(3-)  (intracellular)
   Genes: SynRCC307_0784

3. acyl-CoA:1-acyl-sn-glycerol-3-phosphate 2-O-acyltransferase, EC 2.3.1.51
   a 1,2-diacylglycerol-3-phosphate + CoA ⇌ 1-acyl-sn-glycerol 3-phosphate + acyl-CoA  (intracellular)
   Genes: SynRCC307_0246

4. acyl-CoA:sn-glycerol-3-phosphate 1-O-acyltransferase, EC 2.3.1.15
   CoA + 1-acyl-sn-glycerol 3-phosphate ⇌ acyl-CoA + sn-glycerol 3-phosphate(2-)  (intracellular)
   Genes: SynRCC307_0249 or SynRCC307_0472

5. sn-Glycerol-3-phosphate:NAD+ 2-oxidoreductase, EC 1.1.1.261, 1.1.1.8, 1.1.1.94
   H(+) + NADH(2-) + glycerone phosphate ⇌ sn-glycerol 3-phosphate(2-) + NAD(+)  (intracellular)
   Genes: SynRCC307_1214

6. sn-Glycerol-3-phosphate:NADP+ 2-oxidoreductase, EC 1.1.1.261, 1.1.1.94
   H(+) + NADPH + glycerone phosphate ⇌ NADP(+) + sn-glycerol 3-phosphate(2-)  (intracellular)
   Genes: SynRCC307_1214

7. sn-Glycerol-3-phosphate:(acceptor) 2-oxidoreductase, EC 1.1.5.3, 1.1.99.5
   H(+) + sn-glycerol 3-phosphate(2-) + FAD ⇌ H(+) + FADH2 + glycerone phosphate  (intracellular)
   Genes: SynRCC307_1381

8. ATP:1,2-diacylglycerol 3-phosphotransferase, EC 2.7.1.107
   H(+) + a 1,2-diacylglycerol-3-phosphate + ADP ⇌ ATP + 1,2-diacyl-sn-glycerol  (intracellular)
   Genes: SynRCC307_2245

9. 1,2-diacyl-sn-glycerol 3-phosphate phosphohydrolase, EC 3.1.3.4, 3.1.3.81
   1,2-diacyl-sn-glycerol + phosphate ⇌ a 1,2-diacylglycerol-3-phosphate + H2O  (intracellular)
   Genes: SynRCC307_2245

10. CTP:1,2-diacyl-sn-glycerol 3-phosphotransferase, EC 2.7.1.174
   H(+) + a 1,2-diacylglycerol-3-phosphate + CDP ⇌ 1,2-diacyl-sn-glycerol + CTP(3-)  (intracellular)
   Genes: SynRCC307_2245

Genes: SynRCC307_0246, SynRCC307_0249, SynRCC307_0472, SynRCC307_2245, SynRCC307_1214, SynRCC307_1381, SynRCC307_0784, SynRCC307_1012

Subsystem: Glycerophospholipid metabolism